One subsystem of AGORA2 Lachnoclostridium nov ERR2221158, a genome-scale metabolic model of Lachnoclostridium nov ERR2221158, version 2.01: 8 reactions and 11 genes.
Reactions are grouped by the subsystem they have in other AGORA2 strains.

1. Glyoxylate Oxidase
   glyoxylate + H2O + NAD+ -> 2 H+ + NADH + oxalate(2-)  (cytoplasm)
   Genes: ERR2221158.contigs.RAST.CDS.4786

2. Glycolate dehydrogenase (NAD), EC 1.1.1.26
   glyoxylate + H+ + NADH -> glycolate + NAD+  (cytoplasm)
   Genes: ERR2221158.contigs.RAST.CDS.4122 and ERR2221158.contigs.RAST.CDS.4122

3. Glycolate Dehydrogenase (NADP), EC 1.1.1.79
   glyoxylate + H+ + NADPH -> glycolate + NADP+  (cytoplasm)
   Genes: ERR2221158.contigs.RAST.CDS.4122 and ERR2221158.contigs.RAST.CDS.4122

4. lacaldehyde reductase (S-propane-1,2-diol forming), EC 1.1.1.77
   H+ + (S)-lactaldehyde + NADH <-> (S)-propane-1,2-diol + NAD+  (cytoplasm)
   Genes: ERR2221158.contigs.RAST.CDS.5159

5. Phosphoglycolate Phosphatase, EC 3.1.3.18
   2-phosphonatoglycolate(3-) + H2O -> glycolate + phosphate  (cytoplasm)
   Genes: ERR2221158.contigs.RAST.CDS.3671 or ERR2221158.contigs.RAST.CDS.263

6. L(+)-tartrate dehydratase, EC 4.2.1.32
   L-tartrate -> H2O + Oxaloacetate  (cytoplasm)
   Genes: ERR2221158.contigs.RAST.CDS.671 or ERR2221158.contigs.RAST.CDS.672

7. tartronate semialdehyde reductase irreversible
   2-Hydroxy-3-oxopropanoate + H+ + NADH -> D-glycerate + NAD+  (cytoplasm)
   Genes: ERR2221158.contigs.RAST.CDS.3484 or ERR2221158.contigs.RAST.CDS.934 or ERR2221158.contigs.RAST.CDS.2169 or ERR2221158.contigs.RAST.CDS.2196

8. tartronate semialdehyde reductase, NADP, EC 1.1.1.60
   2-Hydroxy-3-oxopropanoate + H+ + NADPH <-> D-glycerate + NADP+  (cytoplasm)
   Genes: ERR2221158.contigs.RAST.CDS.2196 or ERR2221158.contigs.RAST.CDS.2169 or ERR2221158.contigs.RAST.CDS.934 or ERR2221158.contigs.RAST.CDS.3484

Genes: ERR2221158.contigs.RAST.CDS.4786, ERR2221158.contigs.RAST.CDS.4122, ERR2221158.contigs.RAST.CDS.5159, ERR2221158.contigs.RAST.CDS.3671, ERR2221158.contigs.RAST.CDS.263, ERR2221158.contigs.RAST.CDS.671, ERR2221158.contigs.RAST.CDS.672, ERR2221158.contigs.RAST.CDS.3484, ERR2221158.contigs.RAST.CDS.934, ERR2221158.contigs.RAST.CDS.2169, ERR2221158.contigs.RAST.CDS.2196

Subsystem: Glyoxylate and dicarboxylate metabolism